One subsystem of ecModel (SysBioChalmers/EnzymeConstrained_humanModels), a genome-scale metabolic model of Homo sapiens: 443 reactions and 142 genes (part 2 of 2).

- 1.9841e-07 prot_P22392 [extracellular] + pmet_HMR_7884 [nucleus] -> ATP [nucleus] + UDP [nucleus]. (No2), encoded by NME2.
- UMP [nucleus] + UTP [nucleus] + 1.4775e-06 prot_P30085 [extracellular] -> 2 UDP [nucleus]. (reversible) (No1), encoded by CMPK1.
- dCMP [nucleus] + UTP [nucleus] + 3.8052e-06 prot_P30085 [extracellular] -> dCDP [nucleus] + UDP [nucleus]. (reversible) (No1), encoded by CMPK1.
- dCDP [nucleus] + UDP [nucleus] + 1.4775e-06 prot_P30085 [extracellular] -> dCMP [nucleus] + UTP [nucleus]. (No1), encoded by CMPK1.
- ATP [nucleus] + dCMP [nucleus] + 3.8052e-06 prot_P30085 [extracellular] -> ADP [nucleus] + dCDP [nucleus]. (reversible) (No1), encoded by CMPK1.
- ADP [nucleus] + dCDP [nucleus] + 1.4775e-06 prot_P30085 [extracellular] -> ATP [nucleus] + dCMP [nucleus]. (No1), encoded by CMPK1.
- dCMP [nucleus] + GTP [nucleus] + 3.8052e-06 prot_P30085 [extracellular] -> dCDP [nucleus] + GDP [nucleus]. (reversible) (No1), encoded by CMPK1.
- dCDP [nucleus] + GDP [nucleus] + 7.3099e-06 prot_P30085 [extracellular] -> dCMP [nucleus] + GTP [nucleus]. (No1), encoded by CMPK1.
- CDP [nucleus] + dCDP [nucleus] + 1.4775e-06 prot_P30085 [extracellular] -> CMP [nucleus] + dCTP [nucleus]. (No1), encoded by CMPK1.
- dCTP [nucleus] + UMP [nucleus] + 1.4775e-06 prot_P30085 [extracellular] -> dCDP [nucleus] + UDP [nucleus]. (reversible) (No1), encoded by CMPK1.
- ATP + dCDP -> pmet_HMR_7891_REV in the nucleus. (reversible) (arm), encoded by NME1-NME2 or NME1 or NME2.
- 1.0522e-06 prot_P15531 [extracellular] + pmet_HMR_7891_REV [nucleus] -> ADP [nucleus] + dCTP [nucleus]. (reversible) (No1), encoded by NME1.
- CMP [nucleus] + dCTP [nucleus] + 2.1368e-06 prot_P30085 [extracellular] -> CDP [nucleus] + dCDP [nucleus]. (reversible) (No1), encoded by CMPK1.
- ATP + CDP -> pmet_HMR_7885_REV in the nucleus. (reversible) (arm), encoded by NME1-NME2 or NME1 or NME2.
- 1.0522e-06 prot_P15531 [extracellular] + pmet_HMR_7885_REV [nucleus] -> ADP [nucleus] + CTP [nucleus]. (reversible) (No1), encoded by NME1.
- 1.0522e-06 prot_P22392 [extracellular] + pmet_HMR_7885_REV [nucleus] -> ADP [nucleus] + CTP [nucleus]. (reversible) (No2), encoded by NME2.
- 1.0522e-06 prot_P22392 [extracellular] + pmet_HMR_7891_REV [nucleus] -> ADP [nucleus] + dCTP [nucleus]. (reversible) (No2), encoded by NME2.
- CMP [nucleus] + UTP [nucleus] + 2.1368e-06 prot_P30085 [extracellular] -> CDP [nucleus] + UDP [nucleus]. (reversible) (No1), encoded by CMPK1.
- 1.0522e-06 prot_P22392 [extracellular] + pmet_HMR_7892_REV [nucleus] -> ADP [nucleus] + dATP [nucleus]. (reversible) (No2), encoded by NME2.
- GTP [nucleus] + UMP [nucleus] + 1.4775e-06 prot_P30085 [extracellular] -> GDP [nucleus] + UDP [nucleus]. (reversible) (No1), encoded by CMPK1.
- ATP [nucleus] + UMP [nucleus] + 1.4775e-06 prot_P30085 [extracellular] -> ADP [nucleus] + UDP [nucleus]. (reversible) (No1), encoded by CMPK1.
- 1.9841e-07 prot_P22392 [extracellular] + pmet_HMR_7892 [nucleus] -> ATP [nucleus] + dADP [nucleus]. (No2), encoded by NME2.
- 1.9841e-07 prot_P22392 [extracellular] + pmet_HMR_7891 [nucleus] -> ATP [nucleus] + dCDP [nucleus]. (No2), encoded by NME2.
- ATP + dGDP -> pmet_HMR_7888_REV in the nucleus. (reversible) (arm), encoded by NME1-NME2 or NME1 or NME2.
- 1.0522e-06 prot_P15531 [extracellular] + pmet_HMR_7888_REV [nucleus] -> ADP [nucleus] + dGTP [nucleus]. (reversible) (No1), encoded by NME1.
- CMP [nucleus] + dGTP [nucleus] + 2.1368e-06 prot_P30085 [extracellular] -> CDP [nucleus] + dGDP [nucleus]. (reversible) (No1), encoded by CMPK1.
- 1.0522e-06 prot_P22392 [extracellular] + pmet_HMR_7888_REV [nucleus] -> ADP [nucleus] + dGTP [nucleus]. (reversible) (No2), encoded by NME2.
- 1.9841e-07 prot_P22392 [extracellular] + pmet_HMR_7888 [nucleus] -> ATP [nucleus] + dGDP [nucleus]. (No2), encoded by NME2.
- 1.213e-06 prot_P22392 [extracellular] + pmet_HMR_7885 [nucleus] -> ATP [nucleus] + CDP [nucleus]. (No2), encoded by NME2.
- GDP [cytosol] + UDP [cytosol] + 7.3099e-06 prot_P30085 [extracellular] -> GTP [cytosol] + UMP [cytosol]. (No1), encoded by CMPK1.
- GDP [nucleus] + UDP [nucleus] + 7.3099e-06 prot_P30085 [extracellular] -> GTP [nucleus] + UMP [nucleus]. (No1), encoded by CMPK1.
- ADP [mitochondria] + UDP [mitochondria] + 1.4775e-06 prot_Q5EBM0 [extracellular] -> ATP [mitochondria] + UMP [mitochondria]. (No1), encoded by CMPK2.
- H2O + UMP -> pmet_HMR_7717 in the mitochondria. (arm), encoded by NT5C2 or NT5C3A or NT5C or NT5E or NT5C3B or NT5M.
- 9.6117e-07 prot_P49902 [extracellular] + pmet_HMR_7717 [mitochondria] -> Pi [mitochondria] + uridine [mitochondria]. (No1), encoded by NT5C2.
- 9.6117e-07 prot_Q9H0P0 [extracellular] + pmet_HMR_7717 [mitochondria] -> Pi [mitochondria] + uridine [mitochondria]. (No2), encoded by NT5C3A.
- 2.8607e-07 prot_Q8TCD5 [extracellular] + pmet_HMR_7717 [mitochondria] -> Pi [mitochondria] + uridine [mitochondria]. (No3), encoded by NT5C.
- 9.6117e-07 prot_P21589 [extracellular] + pmet_HMR_7717 [mitochondria] -> Pi [mitochondria] + uridine [mitochondria]. (No4), encoded by NT5E.
- 9.6117e-07 prot_Q969T7 [extracellular] + pmet_HMR_7717 [mitochondria] -> Pi [mitochondria] + uridine [mitochondria]. (No5), encoded by NT5C3B.
- 2.8607e-07 prot_Q9NPB1 [extracellular] + pmet_HMR_7717 [mitochondria] -> Pi [mitochondria] + uridine [mitochondria]. (No6), encoded by NT5M.
- ATP [mitochondria] + UMP [mitochondria] + 1.4775e-06 prot_Q5EBM0 [extracellular] -> ADP [mitochondria] + UDP [mitochondria]. (reversible) (No1), encoded by CMPK2.
- ADP [nucleus] + UDP [nucleus] + 1.4775e-06 prot_P30085 [extracellular] -> ATP [nucleus] + UMP [nucleus]. (No1), encoded by CMPK1.
- ADP + GTP -> pmet_HMR_7882 in the nucleus. (arm), encoded by NME1-NME2 or NME1 or NME2.
- 5.623e-06 prot_P15531 [extracellular] + pmet_HMR_7882 [nucleus] -> ATP [nucleus] + GDP [nucleus]. (No1), encoded by NME1.
- 5.623e-06 prot_P22392 [extracellular] + pmet_HMR_7882 [nucleus] -> ATP [nucleus] + GDP [nucleus]. (No2), encoded by NME2.
- cGMP + H2O -> pmet_HMR_8083 in the nucleus. (arm), encoded by PDE4A or PDE8A or ENSG00000112541 or IL18BP or PDE5A or PDE1C or PDE6D or PDE6G or PDE2A or PDE7A.
- 0.00023343 prot_P27815 [extracellular] + pmet_HMR_8083 [nucleus] -> GMP [nucleus] + H+ [nucleus]. (No1), encoded by PDE4A.
- 0.00023343 prot_O60658 [extracellular] + pmet_HMR_8083 [nucleus] -> GMP [nucleus] + H+ [nucleus]. (No2), encoded by PDE8A.
- 0.00012626 prot_Q9Y233 [extracellular] + pmet_HMR_8083 [nucleus] -> GMP [nucleus] + H+ [nucleus]. (No3), encoded by ENSG00000112541.
- 0.00012626 prot_O95998 [extracellular] + pmet_HMR_8083 [nucleus] -> GMP [nucleus] + H+ [nucleus]. (No4), encoded by IL18BP.
- 0.00012626 prot_O76074 [extracellular] + pmet_HMR_8083 [nucleus] -> GMP [nucleus] + H+ [nucleus]. (No5), encoded by PDE5A.
- 4.1646e-07 prot_Q14123 [extracellular] + pmet_HMR_8083 [nucleus] -> GMP [nucleus] + H+ [nucleus]. (No6), encoded by PDE1C.
- 0.00012626 prot_O43924 [extracellular] + pmet_HMR_8083 [nucleus] -> GMP [nucleus] + H+ [nucleus]. (No7), encoded by PDE6D.
- 0.00012626 prot_P18545 [extracellular] + pmet_HMR_8083 [nucleus] -> GMP [nucleus] + H+ [nucleus]. (No8), encoded by PDE6G.
- 4.1646e-07 prot_O00408 [extracellular] + pmet_HMR_8083 [nucleus] -> GMP [nucleus] + H+ [nucleus]. (No9), encoded by PDE2A.
- 0.00023343 prot_Q13946 [extracellular] + pmet_HMR_8083 [nucleus] -> GMP [nucleus] + H+ [nucleus]. (No10), encoded by PDE7A.
- cGMP + H2O -> pmet_HMR_8085 in the Golgi apparatus. (arm), encoded by PDE4A or PDE8A or ENSG00000112541 or IL18BP or PDE5A or PDE1C or PDE6D or PDE6G or PDE2A or PDE7A.
- 0.00023343 prot_P27815 [extracellular] + pmet_HMR_8085 [Golgi apparatus] -> GMP [Golgi apparatus] + H+ [Golgi apparatus]. (No1), encoded by PDE4A.
- 0.00023343 prot_O60658 [extracellular] + pmet_HMR_8085 [Golgi apparatus] -> GMP [Golgi apparatus] + H+ [Golgi apparatus]. (No2), encoded by PDE8A.
- 0.00012626 prot_Q9Y233 [extracellular] + pmet_HMR_8085 [Golgi apparatus] -> GMP [Golgi apparatus] + H+ [Golgi apparatus]. (No3), encoded by ENSG00000112541.
- 0.00012626 prot_O95998 [extracellular] + pmet_HMR_8085 [Golgi apparatus] -> GMP [Golgi apparatus] + H+ [Golgi apparatus]. (No4), encoded by IL18BP.
- 0.00012626 prot_O76074 [extracellular] + pmet_HMR_8085 [Golgi apparatus] -> GMP [Golgi apparatus] + H+ [Golgi apparatus]. (No5), encoded by PDE5A.
- 4.1646e-07 prot_Q14123 [extracellular] + pmet_HMR_8085 [Golgi apparatus] -> GMP [Golgi apparatus] + H+ [Golgi apparatus]. (No6), encoded by PDE1C.
- 0.00012626 prot_O43924 [extracellular] + pmet_HMR_8085 [Golgi apparatus] -> GMP [Golgi apparatus] + H+ [Golgi apparatus]. (No7), encoded by PDE6D.
- 0.00012626 prot_P18545 [extracellular] + pmet_HMR_8085 [Golgi apparatus] -> GMP [Golgi apparatus] + H+ [Golgi apparatus]. (No8), encoded by PDE6G.
- 4.1646e-07 prot_O00408 [extracellular] + pmet_HMR_8085 [Golgi apparatus] -> GMP [Golgi apparatus] + H+ [Golgi apparatus]. (No9), encoded by PDE2A.
- 0.00023343 prot_Q13946 [extracellular] + pmet_HMR_8085 [Golgi apparatus] -> GMP [Golgi apparatus] + H+ [Golgi apparatus]. (No10), encoded by PDE7A.
- cAMP + H2O -> pmet_HMR_8087 in the Golgi apparatus. (arm), encoded by PDE4A or PDE8A or ENSG00000112541 or IL18BP or PDE5A or PDE1C or PDE6D or PDE6G or PDE2A or PDE7A.
- 4.1459e-05 prot_P27815 [extracellular] + pmet_HMR_8087 [Golgi apparatus] -> AMP [Golgi apparatus] + H+ [Golgi apparatus]. (No1), encoded by PDE4A.
- 4.1459e-05 prot_O60658 [extracellular] + pmet_HMR_8087 [Golgi apparatus] -> AMP [Golgi apparatus] + H+ [Golgi apparatus]. (No2), encoded by PDE8A.
- 4.8991e-07 prot_Q9Y233 [extracellular] + pmet_HMR_8087 [Golgi apparatus] -> AMP [Golgi apparatus] + H+ [Golgi apparatus]. (No3), encoded by ENSG00000112541.
- 4.1459e-05 prot_O95998 [extracellular] + pmet_HMR_8087 [Golgi apparatus] -> AMP [Golgi apparatus] + H+ [Golgi apparatus]. (No4), encoded by IL18BP.
- 6.3131e-08 prot_O76074 [extracellular] + pmet_HMR_8087 [Golgi apparatus] -> AMP [Golgi apparatus] + H+ [Golgi apparatus]. (No5), encoded by PDE5A.
- 4.8991e-07 prot_Q14123 [extracellular] + pmet_HMR_8087 [Golgi apparatus] -> AMP [Golgi apparatus] + H+ [Golgi apparatus]. (No6), encoded by PDE1C.
- 4.1459e-05 prot_O43924 [extracellular] + pmet_HMR_8087 [Golgi apparatus] -> AMP [Golgi apparatus] + H+ [Golgi apparatus]. (No7), encoded by PDE6D.
- 6.3131e-08 prot_P18545 [extracellular] + pmet_HMR_8087 [Golgi apparatus] -> AMP [Golgi apparatus] + H+ [Golgi apparatus]. (No8), encoded by PDE6G.
- 4.8991e-07 prot_O00408 [extracellular] + pmet_HMR_8087 [Golgi apparatus] -> AMP [Golgi apparatus] + H+ [Golgi apparatus]. (No9), encoded by PDE2A.
- 4.1459e-05 prot_Q13946 [extracellular] + pmet_HMR_8087 [Golgi apparatus] -> AMP [Golgi apparatus] + H+ [Golgi apparatus]. (No10), encoded by PDE7A.
- ADP-glucose + H2O -> pmet_HMR_8443 in the cytosol. (arm), encoded by NUDT5 or ADPRM or NUDT9.
- 1.9984e-06 prot_Q9UKK9 [extracellular] + pmet_HMR_8443 [cytosol] -> AMP [cytosol] + glucose-1-phosphate [cytosol] + 2 H+ [cytosol]. (No1), encoded by NUDT5.
- 1.298e-06 prot_Q3LIE5 [extracellular] + pmet_HMR_8443 [cytosol] -> AMP [cytosol] + glucose-1-phosphate [cytosol] + 2 H+ [cytosol]. (No2), encoded by ADPRM.
- 3.0525e-05 prot_Q9BW91 [extracellular] + pmet_HMR_8443 [cytosol] -> AMP [cytosol] + glucose-1-phosphate [cytosol] + 2 H+ [cytosol]. (No3), encoded by NUDT9.
- ADP-mannose + H2O -> pmet_HMR_8444 in the cytosol. (arm), encoded by NUDT5 or ADPRM or NUDT9.
- 2.8345e-06 prot_Q9UKK9 [extracellular] + pmet_HMR_8444 [cytosol] -> AMP [cytosol] + 2 H+ [cytosol] + mannose-1-phosphate [cytosol]. (No1), encoded by NUDT5.
- 1.1574e-06 prot_Q3LIE5 [extracellular] + pmet_HMR_8444 [cytosol] -> AMP [cytosol] + 2 H+ [cytosol] + mannose-1-phosphate [cytosol]. (No2), encoded by ADPRM.
- 4.6296e-06 prot_Q9BW91 [extracellular] + pmet_HMR_8444 [cytosol] -> AMP [cytosol] + 2 H+ [cytosol] + mannose-1-phosphate [cytosol]. (No3), encoded by NUDT9.
- deoxyadenosine + H2O + 1.5432e-06 prot_P00813 -> deoxyinosine + NH3 in the extracellular. (No1), encoded by ADA.
- ATP + 2 H2O -> pmet_HMR_8474 in the extracellular. (arm), encoded by ENTPD1 or ENTPD3 or CANT1 or ENTPD5 or ENTPD4 or ENTPD6.
- 3.23e-07 prot_P49961 + pmet_HMR_8474 -> AMP + 2 H+ + 2 Pi in the extracellular. (No1), encoded by ENTPD1.
- 3.23e-07 prot_O75355 + pmet_HMR_8474 -> AMP + 2 H+ + 2 Pi in the extracellular. (No2), encoded by ENTPD3.
- 1.1671e-06 prot_Q8WVQ1 + pmet_HMR_8474 -> AMP + 2 H+ + 2 Pi in the extracellular. (No3), encoded by CANT1.
- 7.2527e-08 prot_O75356 + pmet_HMR_8474 -> AMP + 2 H+ + 2 Pi in the extracellular. (No4), encoded by ENTPD5.
- 1.1671e-06 prot_Q9Y227 + pmet_HMR_8474 -> AMP + 2 H+ + 2 Pi in the extracellular. (No5), encoded by ENTPD4.
- 1.1671e-06 prot_O75354 + pmet_HMR_8474 -> AMP + 2 H+ + 2 Pi in the extracellular. (No6), encoded by ENTPD6.
- H+ + NADPH + oxidized thioredoxin -> pmet_HMR_8482 in the mitochondria. (arm), encoded by TXNRD2 or TXNRD3 or TXNRD1.
- 8.3417e-06 prot_Q9NNW7 [extracellular] + pmet_HMR_8482 [mitochondria] -> NADP+ [mitochondria] + thioredoxin [mitochondria]. (No1), encoded by TXNRD2.
- 8.3417e-06 prot_Q86VQ6 [extracellular] + pmet_HMR_8482 [mitochondria] -> NADP+ [mitochondria] + thioredoxin [mitochondria]. (No2), encoded by TXNRD3.
- 8.3417e-06 prot_Q16881 [extracellular] + pmet_HMR_8482 [mitochondria] -> NADP+ [mitochondria] + thioredoxin [mitochondria]. (No3), encoded by TXNRD1.
- H2O + UDP -> pmet_HMR_8485 in the Golgi apparatus. (arm), encoded by CANT1 or ENTPD4 or ENTPD6.
- 1.1671e-06 prot_Q8WVQ1 [extracellular] + pmet_HMR_8485 [Golgi apparatus] -> H+ [Golgi apparatus] + Pi [Golgi apparatus] + UMP [Golgi apparatus]. (No1), encoded by CANT1.
- 1.1671e-06 prot_Q9Y227 [extracellular] + pmet_HMR_8485 [Golgi apparatus] -> H+ [Golgi apparatus] + Pi [Golgi apparatus] + UMP [Golgi apparatus]. (No2), encoded by ENTPD4.
- 1.1671e-06 prot_O75354 [extracellular] + pmet_HMR_8485 [Golgi apparatus] -> H+ [Golgi apparatus] + Pi [Golgi apparatus] + UMP [Golgi apparatus]. (No3), encoded by ENTPD6.
- H2O + UMP -> pmet_HMR_8487 in the extracellular. (arm), encoded by NT5C3A or NT5E.
- 9.6117e-07 prot_Q9H0P0 + pmet_HMR_8487 -> Pi + uridine in the extracellular. (No1), encoded by NT5C3A.
- 9.6117e-07 prot_P21589 + pmet_HMR_8487 -> Pi + uridine in the extracellular. (No2), encoded by NT5E.
- H2O [cytosol] + XTP [cytosol] + 4.2735e-07 prot_Q9BY32 [extracellular] -> H+ [cytosol] + PPi [cytosol] + xanthosine-5-phosphate [cytosol]. (No1), encoded by ITPA.
- H2O [cytosol] + ITP [cytosol] + 4.2735e-07 prot_Q9BY32 [extracellular] -> H+ [cytosol] + IMP [cytosol] + PPi [cytosol]. (No1), encoded by ITPA.
- CMP [cytosol] + GTP [cytosol] + 2.1368e-06 prot_P30085 [extracellular] -> CDP [cytosol] + GDP [cytosol]. (reversible) (No1), encoded by CMPK1.
- ATP [cytosol] + CMP [cytosol] + 2.1368e-06 prot_P30085 [extracellular] -> ADP [cytosol] + CDP [cytosol]. (reversible) (No1), encoded by CMPK1.
- ATP [mitochondria] + CMP [mitochondria] + 2.1368e-06 prot_Q5EBM0 [extracellular] -> ADP [mitochondria] + CDP [mitochondria]. (reversible) (No1), encoded by CMPK2.
- ADP [mitochondria] + CDP [mitochondria] + 1.4775e-06 prot_Q5EBM0 [extracellular] -> ATP [mitochondria] + CMP [mitochondria]. (No1), encoded by CMPK2.
- AMP [cytosol] + GTP [cytosol] + 3.2978e-07 prot_Q9Y6K8 [extracellular] -> ADP [cytosol] + GDP [cytosol]. (reversible) (No1), encoded by AK5.
- AMP [mitochondria] + GTP [mitochondria] + 2.3742e-06 prot_Q9UIJ7 [extracellular] -> ADP [mitochondria] + GDP [mitochondria]. (reversible) (No1), encoded by AK3.
- ATP + GDP -> pmet_HMR_7882_REV in the nucleus. (reversible) (arm), encoded by NME1-NME2 or NME1 or NME2.
- 1.0522e-06 prot_P15531 [extracellular] + pmet_HMR_7882_REV [nucleus] -> ADP [nucleus] + GTP [nucleus]. (reversible) (No1), encoded by NME1.
- 1.0522e-06 prot_P22392 [extracellular] + pmet_HMR_7882_REV [nucleus] -> ADP [nucleus] + GTP [nucleus]. (reversible) (No2), encoded by NME2.
- ATP + UDP -> pmet_HMR_7883_REV in the mitochondria. (reversible) (arm), encoded by NME1-NME2 or NME3 or NME4 or NME5 or NME7 or AK9 or NME6 or NME1 or NME2.
- 1.0522e-06 prot_Q13232 [extracellular] + pmet_HMR_7883_REV [mitochondria] -> ADP [mitochondria] + UTP [mitochondria]. (reversible) (No1), encoded by NME3.
- ADP + UTP -> pmet_HMR_7883 in the mitochondria. (arm), encoded by NME1-NME2 or NME3 or NME4 or NME5 or NME7 or AK9 or NME6 or NME1 or NME2.
- 1.9841e-07 prot_Q13232 [extracellular] + pmet_HMR_7883 [mitochondria] -> ATP [mitochondria] + UDP [mitochondria]. (No1), encoded by NME3.
- 1.9841e-07 prot_O00746 [extracellular] + pmet_HMR_7883 [mitochondria] -> ATP [mitochondria] + UDP [mitochondria]. (No2), encoded by NME4.
- 5.5556e-07 prot_P56597 [extracellular] + pmet_HMR_7883 [mitochondria] -> ATP [mitochondria] + UDP [mitochondria]. (No3), encoded by NME5.
- 1.9841e-07 prot_Q9Y5B8 [extracellular] + pmet_HMR_7883 [mitochondria] -> ATP [mitochondria] + UDP [mitochondria]. (No4), encoded by NME7.
- 5.5556e-07 prot_Q5TCS8 [extracellular] + pmet_HMR_7883 [mitochondria] -> ATP [mitochondria] + UDP [mitochondria]. (No5), encoded by AK9.
- 1.9841e-07 prot_O75414 [extracellular] + pmet_HMR_7883 [mitochondria] -> ATP [mitochondria] + UDP [mitochondria]. (No6), encoded by NME6.
- 1.9841e-07 prot_P15531 [extracellular] + pmet_HMR_7883 [mitochondria] -> ATP [mitochondria] + UDP [mitochondria]. (No7), encoded by NME1.
- 1.9841e-07 prot_P22392 [extracellular] + pmet_HMR_7883 [mitochondria] -> ATP [mitochondria] + UDP [mitochondria]. (No8), encoded by NME2.
- 1.0522e-06 prot_O00746 [extracellular] + pmet_HMR_7883_REV [mitochondria] -> ADP [mitochondria] + UTP [mitochondria]. (reversible) (No2), encoded by NME4.
- 1.0522e-06 prot_P56597 [extracellular] + pmet_HMR_7883_REV [mitochondria] -> ADP [mitochondria] + UTP [mitochondria]. (reversible) (No3), encoded by NME5.
- 1.0522e-06 prot_Q9Y5B8 [extracellular] + pmet_HMR_7883_REV [mitochondria] -> ADP [mitochondria] + UTP [mitochondria]. (reversible) (No4), encoded by NME7.
- 1.0522e-06 prot_Q5TCS8 [extracellular] + pmet_HMR_7883_REV [mitochondria] -> ADP [mitochondria] + UTP [mitochondria]. (reversible) (No5), encoded by AK9.
- 1.0522e-06 prot_O75414 [extracellular] + pmet_HMR_7883_REV [mitochondria] -> ADP [mitochondria] + UTP [mitochondria]. (reversible) (No6), encoded by NME6.
- 1.0522e-06 prot_P15531 [extracellular] + pmet_HMR_7883_REV [mitochondria] -> ADP [mitochondria] + UTP [mitochondria]. (reversible) (No7), encoded by NME1.
- 1.0522e-06 prot_P22392 [extracellular] + pmet_HMR_7883_REV [mitochondria] -> ADP [mitochondria] + UTP [mitochondria]. (reversible) (No8), encoded by NME2.
- ATP + UDP -> pmet_HMR_7884_REV in the nucleus. (reversible) (arm), encoded by NME1-NME2 or NME1 or NME2.
- 1.0522e-06 prot_P15531 [extracellular] + pmet_HMR_7884_REV [nucleus] -> ADP [nucleus] + UTP [nucleus]. (reversible) (No1), encoded by NME1.
- 1.0522e-06 prot_P22392 [extracellular] + pmet_HMR_7884_REV [nucleus] -> ADP [nucleus] + UTP [nucleus]. (reversible) (No2), encoded by NME2.
- ATP [nucleus] + CMP [nucleus] + 2.1368e-06 prot_P30085 [extracellular] -> ADP [nucleus] + CDP [nucleus]. (reversible) (No1), encoded by CMPK1.
- CMP [nucleus] + GTP [nucleus] + 2.1368e-06 prot_P30085 [extracellular] -> CDP [nucleus] + GDP [nucleus]. (reversible) (No1), encoded by CMPK1.
- ATP [mitochondria] + dUMP [mitochondria] + 5.787e-05 prot_P23919 [extracellular] -> ADP [mitochondria] + dUDP [mitochondria]. (No1), encoded by DTYMK.
- ATP [cytosol] + deoxyuridine [cytosol] + 5.2411e-05 prot_P04183 [extracellular] -> ADP [cytosol] + dUMP [cytosol] + H+ [cytosol]. (No1), encoded by TK1.
- 2-deoxy-D-ribose-1-phosphate [cytosol] + uracil [cytosol] + 6.5591e-05 prot_Q16831 [extracellular] -> deoxyuridine [cytosol] + Pi [cytosol]. (No1), encoded by UPP1.
- deoxyuridine [cytosol] + Pi [cytosol] + 6.5591e-05 prot_Q16831 [extracellular] -> 2-deoxy-D-ribose-1-phosphate [cytosol] + uracil [cytosol]. (reversible) (No1), encoded by UPP1.
- ATP [mitochondria] + deoxyuridine [mitochondria] + 5.2411e-05 prot_O00142 [extracellular] -> ADP [mitochondria] + dUMP [mitochondria] + H+ [mitochondria]. (No1), encoded by TK2.
- dUMP + H2O -> pmet_HMR_6626 in the mitochondria. (arm), encoded by NT5C or NT5M.
- 2.8607e-07 prot_Q8TCD5 [extracellular] + pmet_HMR_6626 [mitochondria] -> deoxyuridine [mitochondria] + Pi [mitochondria]. (No1), encoded by NT5C.
- 2.8607e-07 prot_Q9NPB1 [extracellular] + pmet_HMR_6626 [mitochondria] -> deoxyuridine [mitochondria] + Pi [mitochondria]. (No2), encoded by NT5M.
- ADP + dITP -> pmet_HMR_7878 in the cytosol. (arm), encoded by NME1-NME2 or NME3 or NME4 or NME5 or NME7 or NME6 or NME1 or NME2.
- 1.9841e-07 prot_Q13232 [extracellular] + pmet_HMR_7878 [cytosol] -> ATP [cytosol] + dIDP [cytosol]. (No1), encoded by NME3.
- ATP + dIDP -> pmet_HMR_7878_REV in the cytosol. (reversible) (arm), encoded by NME1-NME2 or NME3 or NME4 or NME5 or NME7 or NME6 or NME1 or NME2.
- 1.0522e-06 prot_Q13232 [extracellular] + pmet_HMR_7878_REV [cytosol] -> ADP [cytosol] + dITP [cytosol]. (reversible) (No1), encoded by NME3.
- dITP [cytosol] + H2O [cytosol] + 4.2735e-07 prot_Q9BY32 [extracellular] -> dIMP [cytosol] + H+ [cytosol] + PPi [cytosol]. (No1), encoded by ITPA.
- dIMP [cytosol] + H2O [cytosol] + 2.8607e-07 prot_Q8TCD5 [extracellular] -> deoxyinosine [cytosol] + Pi [cytosol]. (No1), encoded by NT5C.
- 1.0522e-06 prot_O00746 [extracellular] + pmet_HMR_7878_REV [cytosol] -> ADP [cytosol] + dITP [cytosol]. (reversible) (No2), encoded by NME4.
- 1.0522e-06 prot_P56597 [extracellular] + pmet_HMR_7878_REV [cytosol] -> ADP [cytosol] + dITP [cytosol]. (reversible) (No3), encoded by NME5.
- 1.0522e-06 prot_Q9Y5B8 [extracellular] + pmet_HMR_7878_REV [cytosol] -> ADP [cytosol] + dITP [cytosol]. (reversible) (No4), encoded by NME7.
- 1.0522e-06 prot_O75414 [extracellular] + pmet_HMR_7878_REV [cytosol] -> ADP [cytosol] + dITP [cytosol]. (reversible) (No5), encoded by NME6.
- 1.0522e-06 prot_P15531 [extracellular] + pmet_HMR_7878_REV [cytosol] -> ADP [cytosol] + dITP [cytosol]. (reversible) (No6), encoded by NME1.
- 1.0522e-06 prot_P22392 [extracellular] + pmet_HMR_7878_REV [cytosol] -> ADP [cytosol] + dITP [cytosol]. (reversible) (No7), encoded by NME2.
- 1.9841e-07 prot_O00746 [extracellular] + pmet_HMR_7878 [cytosol] -> ATP [cytosol] + dIDP [cytosol]. (No2), encoded by NME4.
- 1.9841e-07 prot_P56597 [extracellular] + pmet_HMR_7878 [cytosol] -> ATP [cytosol] + dIDP [cytosol]. (No3), encoded by NME5.
- 1.9841e-07 prot_Q9Y5B8 [extracellular] + pmet_HMR_7878 [cytosol] -> ATP [cytosol] + dIDP [cytosol]. (No4), encoded by NME7.
- 1.9841e-07 prot_O75414 [extracellular] + pmet_HMR_7878 [cytosol] -> ATP [cytosol] + dIDP [cytosol]. (No5), encoded by NME6.
- 1.9841e-07 prot_P15531 [extracellular] + pmet_HMR_7878 [cytosol] -> ATP [cytosol] + dIDP [cytosol]. (No6), encoded by NME1.
- 1.9841e-07 prot_P22392 [extracellular] + pmet_HMR_7878 [cytosol] -> ATP [cytosol] + dIDP [cytosol]. (No7), encoded by NME2.
- ADP + dITP -> pmet_HMR_7881 in the nucleus. (arm), encoded by NME1-NME2 or NME1 or NME2.
- 1.9841e-07 prot_P15531 [extracellular] + pmet_HMR_7881 [nucleus] -> ATP [nucleus] + dIDP [nucleus]. (No1), encoded by NME1.
- ATP + dIDP -> pmet_HMR_7881_REV in the nucleus. (reversible) (arm), encoded by NME1-NME2 or NME1 or NME2.
- 1.0522e-06 prot_P15531 [extracellular] + pmet_HMR_7881_REV [nucleus] -> ADP [nucleus] + dITP [nucleus]. (reversible) (No1), encoded by NME1.
- 1.0522e-06 prot_P22392 [extracellular] + pmet_HMR_7881_REV [nucleus] -> ADP [nucleus] + dITP [nucleus]. (reversible) (No2), encoded by NME2.
- 1.9841e-07 prot_P22392 [extracellular] + pmet_HMR_7881 [nucleus] -> ATP [nucleus] + dIDP [nucleus]. (No2), encoded by NME2.
- ADP + dTTP -> pmet_HMR_7886 in the mitochondria. (arm), encoded by NME1-NME2 or NME3 or NME4 or NME5 or NME7 or AK9 or NME6 or NME1 or NME2.
- 1.9841e-07 prot_Q13232 [extracellular] + pmet_HMR_7886 [mitochondria] -> ATP [mitochondria] + dTDP [mitochondria]. (No1), encoded by NME3.
- ATP + dTDP -> pmet_HMR_7886_REV in the mitochondria. (reversible) (arm), encoded by NME1-NME2 or NME3 or NME4 or NME5 or NME7 or AK9 or NME6 or NME1 or NME2.
- 2.0886e-05 prot_Q13232 [extracellular] + pmet_HMR_7886_REV [mitochondria] -> ADP [mitochondria] + dTTP [mitochondria]. (reversible) (No1), encoded by NME3.
- 2.0886e-05 prot_O00746 [extracellular] + pmet_HMR_7886_REV [mitochondria] -> ADP [mitochondria] + dTTP [mitochondria]. (reversible) (No2), encoded by NME4.
- 2.0886e-05 prot_P56597 [extracellular] + pmet_HMR_7886_REV [mitochondria] -> ADP [mitochondria] + dTTP [mitochondria]. (reversible) (No3), encoded by NME5.
- 2.0886e-05 prot_Q9Y5B8 [extracellular] + pmet_HMR_7886_REV [mitochondria] -> ADP [mitochondria] + dTTP [mitochondria]. (reversible) (No4), encoded by NME7.
- 2.0886e-05 prot_Q5TCS8 [extracellular] + pmet_HMR_7886_REV [mitochondria] -> ADP [mitochondria] + dTTP [mitochondria]. (reversible) (No5), encoded by AK9.
- 2.0886e-05 prot_O75414 [extracellular] + pmet_HMR_7886_REV [mitochondria] -> ADP [mitochondria] + dTTP [mitochondria]. (reversible) (No6), encoded by NME6.
- 2.0886e-05 prot_P15531 [extracellular] + pmet_HMR_7886_REV [mitochondria] -> ADP [mitochondria] + dTTP [mitochondria]. (reversible) (No7), encoded by NME1.
- 2.0886e-05 prot_P22392 [extracellular] + pmet_HMR_7886_REV [mitochondria] -> ADP [mitochondria] + dTTP [mitochondria]. (reversible) (No8), encoded by NME2.
- 1.9841e-07 prot_O00746 [extracellular] + pmet_HMR_7886 [mitochondria] -> ATP [mitochondria] + dTDP [mitochondria]. (No2), encoded by NME4.
- 5.5556e-07 prot_P56597 [extracellular] + pmet_HMR_7886 [mitochondria] -> ATP [mitochondria] + dTDP [mitochondria]. (No3), encoded by NME5.
- 1.9841e-07 prot_Q9Y5B8 [extracellular] + pmet_HMR_7886 [mitochondria] -> ATP [mitochondria] + dTDP [mitochondria]. (No4), encoded by NME7.
- 5.5556e-07 prot_Q5TCS8 [extracellular] + pmet_HMR_7886 [mitochondria] -> ATP [mitochondria] + dTDP [mitochondria]. (No5), encoded by AK9.
- 1.9841e-07 prot_O75414 [extracellular] + pmet_HMR_7886 [mitochondria] -> ATP [mitochondria] + dTDP [mitochondria]. (No6), encoded by NME6.
- 1.9841e-07 prot_P15531 [extracellular] + pmet_HMR_7886 [mitochondria] -> ATP [mitochondria] + dTDP [mitochondria]. (No7), encoded by NME1.
- 1.9841e-07 prot_P22392 [extracellular] + pmet_HMR_7886 [mitochondria] -> ATP [mitochondria] + dTDP [mitochondria]. (No8), encoded by NME2.
- ADP + dTTP -> pmet_HMR_7887 in the nucleus. (arm), encoded by NME1-NME2 or NME1 or NME2.
- 1.9841e-07 prot_P15531 [extracellular] + pmet_HMR_7887 [nucleus] -> ATP [nucleus] + dTDP [nucleus]. (No1), encoded by NME1.
- ATP + dTDP -> pmet_HMR_7887_REV in the nucleus. (reversible) (arm), encoded by NME1-NME2 or NME1 or NME2.
- 2.0886e-05 prot_P15531 [extracellular] + pmet_HMR_7887_REV [nucleus] -> ADP [nucleus] + dTTP [nucleus]. (reversible) (No1), encoded by NME1.
- 2.0886e-05 prot_P22392 [extracellular] + pmet_HMR_7887_REV [nucleus] -> ADP [nucleus] + dTTP [nucleus]. (reversible) (No2), encoded by NME2.
- 1.9841e-07 prot_P22392 [extracellular] + pmet_HMR_7887 [nucleus] -> ATP [nucleus] + dTDP [nucleus]. (No2), encoded by NME2.
- ADP + dUTP -> pmet_HMR_7889 in the nucleus. (arm), encoded by NME1-NME2 or NME1 or NME2.
- 1.9841e-07 prot_P15531 [extracellular] + pmet_HMR_7889 [nucleus] -> ATP [nucleus] + dUDP [nucleus]. (No1), encoded by NME1.
- ATP + dUDP -> pmet_HMR_7889_REV in the nucleus. (reversible) (arm), encoded by NME1-NME2 or NME1 or NME2.
- 1.0522e-06 prot_P15531 [extracellular] + pmet_HMR_7889_REV [nucleus] -> ADP [nucleus] + dUTP [nucleus]. (reversible) (No1), encoded by NME1.
- dUTP [nucleus] + H2O [nucleus] + 3.0292e-05 prot_P33316 [extracellular] -> dUMP [nucleus] + H+ [nucleus] + PPi [nucleus]. (No1), encoded by DUT.
- 1.0522e-06 prot_P22392 [extracellular] + pmet_HMR_7889_REV [nucleus] -> ADP [nucleus] + dUTP [nucleus]. (reversible) (No2), encoded by NME2.
- 1.9841e-07 prot_P22392 [extracellular] + pmet_HMR_7889 [nucleus] -> ATP [nucleus] + dUDP [nucleus]. (No2), encoded by NME2.
- ADP + dCTP -> pmet_HMR_7890 in the mitochondria. (arm), encoded by NME1-NME2 or NME3 or NME4 or NME5 or NME7 or AK9 or NME6 or NME1 or NME2.
- 1.9841e-07 prot_Q13232 [extracellular] + pmet_HMR_7890 [mitochondria] -> ATP [mitochondria] + dCDP [mitochondria]. (No1), encoded by NME3.
- ATP + dCDP -> pmet_HMR_7890_REV in the mitochondria. (reversible) (arm), encoded by NME1-NME2 or NME3 or NME4 or NME5 or NME7 or AK9 or NME6 or NME1 or NME2.
- 1.0522e-06 prot_Q13232 [extracellular] + pmet_HMR_7890_REV [mitochondria] -> ADP [mitochondria] + dCTP [mitochondria]. (reversible) (No1), encoded by NME3.
- 1.0522e-06 prot_O00746 [extracellular] + pmet_HMR_7890_REV [mitochondria] -> ADP [mitochondria] + dCTP [mitochondria]. (reversible) (No2), encoded by NME4.
- 1.0522e-06 prot_P56597 [extracellular] + pmet_HMR_7890_REV [mitochondria] -> ADP [mitochondria] + dCTP [mitochondria]. (reversible) (No3), encoded by NME5.
- 1.0522e-06 prot_Q9Y5B8 [extracellular] + pmet_HMR_7890_REV [mitochondria] -> ADP [mitochondria] + dCTP [mitochondria]. (reversible) (No4), encoded by NME7.
- 1.0522e-06 prot_Q5TCS8 [extracellular] + pmet_HMR_7890_REV [mitochondria] -> ADP [mitochondria] + dCTP [mitochondria]. (reversible) (No5), encoded by AK9.
- 1.0522e-06 prot_O75414 [extracellular] + pmet_HMR_7890_REV [mitochondria] -> ADP [mitochondria] + dCTP [mitochondria]. (reversible) (No6), encoded by NME6.
- 1.0522e-06 prot_P15531 [extracellular] + pmet_HMR_7890_REV [mitochondria] -> ADP [mitochondria] + dCTP [mitochondria]. (reversible) (No7), encoded by NME1.
- 1.0522e-06 prot_P22392 [extracellular] + pmet_HMR_7890_REV [mitochondria] -> ADP [mitochondria] + dCTP [mitochondria]. (reversible) (No8), encoded by NME2.
- 1.9841e-07 prot_O00746 [extracellular] + pmet_HMR_7890 [mitochondria] -> ATP [mitochondria] + dCDP [mitochondria]. (No2), encoded by NME4.
- 5.5556e-07 prot_P56597 [extracellular] + pmet_HMR_7890 [mitochondria] -> ATP [mitochondria] + dCDP [mitochondria]. (No3), encoded by NME5.
- 1.9841e-07 prot_Q9Y5B8 [extracellular] + pmet_HMR_7890 [mitochondria] -> ATP [mitochondria] + dCDP [mitochondria]. (No4), encoded by NME7.
- 5.5556e-07 prot_Q5TCS8 [extracellular] + pmet_HMR_7890 [mitochondria] -> ATP [mitochondria] + dCDP [mitochondria]. (No5), encoded by AK9.
- 1.9841e-07 prot_O75414 [extracellular] + pmet_HMR_7890 [mitochondria] -> ATP [mitochondria] + dCDP [mitochondria]. (No6), encoded by NME6.
- 1.9841e-07 prot_P15531 [extracellular] + pmet_HMR_7890 [mitochondria] -> ATP [mitochondria] + dCDP [mitochondria]. (No7), encoded by NME1.
- 1.9841e-07 prot_P22392 [extracellular] + pmet_HMR_7890 [mitochondria] -> ATP [mitochondria] + dCDP [mitochondria]. (No8), encoded by NME2.
- ADP + ITP -> pmet_HMR_7893 in the nucleus. (arm), encoded by NME1-NME2 or NME1 or NME2.
- 1.9841e-07 prot_P15531 [extracellular] + pmet_HMR_7893 [nucleus] -> ATP [nucleus] + IDP [nucleus]. (No1), encoded by NME1.
- ATP + IDP -> pmet_HMR_7893_REV in the nucleus. (reversible) (arm), encoded by NME1-NME2 or NME1 or NME2.
- 1.0522e-06 prot_P15531 [extracellular] + pmet_HMR_7893_REV [nucleus] -> ADP [nucleus] + ITP [nucleus]. (reversible) (No1), encoded by NME1.
- 1.0522e-06 prot_P22392 [extracellular] + pmet_HMR_7893_REV [nucleus] -> ADP [nucleus] + ITP [nucleus]. (reversible) (No2), encoded by NME2.
- 1.9841e-07 prot_P22392 [extracellular] + pmet_HMR_7893 [nucleus] -> ATP [nucleus] + IDP [nucleus]. (No2), encoded by NME2.
- ADP [mitochondria] + dCMP [mitochondria] + H+ [mitochondria] + 8.5208e-05 prot_P27707 [extracellular] -> ATP [mitochondria] + deoxycytidine [mitochondria]. (No1), encoded by DCK.
- ATP [mitochondria] + deoxycytidine [mitochondria] + 0.00069444 prot_P27707 [extracellular] -> ADP [mitochondria] + dCMP [mitochondria] + H+ [mitochondria]. (reversible) (No1), encoded by DCK.
- adenosine [cytosol] + Pi [cytosol] + 0.0001634 prot_P00491 [extracellular] -> adenine [cytosol] + ribose-1-phosphate [cytosol]. (No1), encoded by PNP.
- adenine [cytosol] + ribose-1-phosphate [cytosol] + 2.5253e-06 prot_P00491 [extracellular] -> adenosine [cytosol] + Pi [cytosol]. (reversible) (No1), encoded by PNP.

Subsystem: Nucleotide metabolism